One subsystem of bin81.mdl (vicru93/Community-scale-metabolic-modelling-in-AD), a genome-scale metabolic model of an organism or community that the file does not name: 7 reactions and 7 genes.
The model file names no subsystems; reactions are grouped by the subsystem or pathway that their identifiers have in BiGG, VMH, KEGG or MetaCyc, so a group may be only a fragment of its pathway.

reaction | equation | compartment | EC | gene rule | PMID
UDP-N-acetylmuramoyl-L-alanyl-D-glutamate:(L)-meso-2,6-diaminoheptanedioate gamma-ligase (ADP-forming) | ATP + meso-2,6-Diaminopimelate + UDP-N-acetylmuramoyl-L-alanyl-D-glutamate -> ADP + Phosphate + H+ + UDP-N-acetylmuramoyl-L-alanyl-D-gamma-glutamyl-meso-2-6-diaminopimelate | cytosol | 6.3.2.13 | bin81.fa_assembly.RAST.CDS.1961_mRNA and bin81.fa_assembly.RAST.CDS.1961 | -
UDP-N-acetylmuramoyl-L-alanyl-D-glutamyl-meso-2,6-diaminoheptanedioate:D-alanyl-D-alanine ligase(ADP-forming) | ATP + Ala-Ala + UDP-N-acetylmuramoyl-L-alanyl-D-gamma-glutamyl-meso-2-6-diaminopimelate -> ADP + Phosphate + H+ + UDP-N-acetylmuramoyl-L-alanyl-D-glutamyl-6-carboxy-L-lysyl-D-alanyl- D-alanine | cytosol | 6.3.2.15, 6.3.2.10 | bin81.fa_assembly.RAST.CDS.866_mRNA and bin81.fa_assembly.RAST.CDS.866 | -
N-Succinyl-LL-2,6-diaminoheptanedioate amidohydrolase | H2O + N-Succinyl-L-2,6-diaminopimelate <-> Succinate + LL-2,6-Diaminopimelate | cytosol | 3.5.1.18 | bin81.fa_assembly.RAST.CDS.1316 and bin81.fa_assembly.RAST.CDS.1316_mRNA | -
LL-2,6-diaminoheptanedioate:2-oxoglutarate aminotransferase | 2-Oxoglutarate + LL-2,6-Diaminopimelate -> H2O + L-Glutamate + H+ + tetrahydrodipicolinate | cytosol | 2.6.1.83 | bin81.fa_assembly.RAST.CDS.66 | -
L-2-Aminoadipate:2-oxoglutarate aminotransferase | 2-Oxoadipate + L-Glutamate -> L-2-Aminoadipate + 2-Oxoglutarate | cytosol | 2.6.1.39 | - | -
rxn03012 | L-2-Amino-6-oxopimelate -> H2O + H+ + tetrahydrodipicolinate | cytosol | 3.5.99.- | - | -
2,3,4,5-Tetrahydrodipicolinate:NADP+ oxidoreductase | NADPH + H+ + Dihydrodipicolinate -> NADP + tetrahydrodipicolinate | cytosol | 1.3.1.26 | - | -

Subsystem: Lysine biosynthesis